Glycerolipid metabolism in Salmonella enterica subsp. enterica serovar Typhi str. CT18
Subsystem of Path2Models BMID000000141741, a genome-scale metabolic model of Salmonella enterica subsp. enterica serovar Typhi str. CT18. It holds 12 reactions and 21 genes.
The model assigns no subsystems; reactions are grouped by the KEGG pathway of their KEGG reaction, so a group may be only a fragment of its pathway. Arrows are two-way because the pipeline did not curate directions.

1. ATP:(R)-glycerate 3-phosphotransferase, EC 2.7.1.31
   H(+) + 3-phospho-D-glycerate + ADP ⇌ D-glycerate + ATP  (intracellular)
   Genes: STY0573 or STY2730 or STY3097 or STY3429 or MetaCyc_GH9O_3032_MONOMER

2. Digalactosyl-diacylglycerol galactohydrolase, EC 3.2.1.22
   3-[alpha-D-galactosyl-(1->6)-beta-D-galactosyl]-1,2-diacyl-sn-glycerol + H2O ⇌ D-galactopyranose + 1,2-diacyl-3-beta-D-galactosyl-sn-glycerol  (intracellular)
   Genes: STY4497

3. ATP:glycerone phosphotransferase, EC 2.7.1.29
   H(+) + ADP + glycerone phosphate ⇌ ATP + glycerone  (intracellular)

4. glycerol:NAD+ 2-oxidoreductase, EC 1.1.1.1, 1.1.1.14, 1.1.1.287, 1.1.1.6, 1.1.99.22
   H(+) + NADH(2-) + glycerone ⇌ NAD(+) + alditol  (intracellular)
   Genes: STY3759 or MetaCyc_GH9O_4373_MONOMER or MetaCyc_GH9O_5081_MONOMER

5. ATP:glycerol 3-phosphotransferase, EC 2.7.1.30
   H(+) + sn-glycerol 3-phosphate(2-) + ADP ⇌ ATP + alditol  (intracellular)
   Genes: STY3784 or MetaCyc_GH9O_5051_MONOMER

6. glycerol:NADP+ 2-oxidoreductase (glycerone-forming), EC 1.1.1.-, 1.1.1.156
   H(+) + glycerone + NADPH ⇌ NADP(+) + alditol  (intracellular)
   Genes: STY3759

7. sn-glycerol-3-phosphate phosphohydrolase, EC 3.1.3.21
   H2O + sn-glycerol 3-phosphate(2-) ⇌ alditol + phosphate  (intracellular)
   Genes: STY3784

8. acyl-CoA:1-acyl-sn-glycerol-3-phosphate 2-O-acyltransferase, EC 2.3.1.51
   a 1,2-diacylglycerol-3-phosphate + CoA ⇌ 1-acyl-sn-glycerol 3-phosphate + acyl-CoA  (intracellular)
   Genes: STY3350 or MetaCyc_GH9O_3953_MONOMER

9. acyl-CoA:sn-glycerol-3-phosphate 1-O-acyltransferase, EC 2.3.1.15
   CoA + 1-acyl-sn-glycerol 3-phosphate ⇌ acyl-CoA + sn-glycerol 3-phosphate(2-)  (intracellular)
   Genes: STY1231 or STY3386 or STY4431 or MetaCyc_GH9O_3992_MONOMER or MetaCyc_GH9O_5207_MONOMER

10. Phosphatidylglycerol:membrane-derived-oligosaccharide-D-glucose glycerophosphotransferase, EC 2.7.8.20
   Diglucosyl-diacylglycerol + sn-glycerol 3-phosphate(2-) ⇌ Glycerophosphoglycoglycerolipid + 1,2-diacyl-sn-glycerol  (intracellular)
   Genes: STY4894

11. ATP:1,2-diacylglycerol 3-phosphotransferase, EC 2.7.1.107
   H(+) + a 1,2-diacylglycerol-3-phosphate + ADP ⇌ ATP + 1,2-diacyl-sn-glycerol  (intracellular)
   Genes: STY4432 or MetaCyc_GH9O_5208_MONOMER

12. 1,2-diacyl-sn-glycerol 3-phosphate phosphohydrolase, EC 3.1.3.4, 3.1.3.81
   1,2-diacyl-sn-glycerol + phosphate ⇌ a 1,2-diacylglycerol-3-phosphate + H2O  (intracellular)
   Genes: STY4432

Genes: STY0573, STY2730, STY3097, STY3429, MetaCyc_GH9O_3032_MONOMER, STY3350, MetaCyc_GH9O_3953_MONOMER, STY1231, STY3386, STY4431, MetaCyc_GH9O_3992_MONOMER, MetaCyc_GH9O_5207_MONOMER, STY3784, MetaCyc_GH9O_5051_MONOMER, STY3759, MetaCyc_GH9O_4373_MONOMER, MetaCyc_GH9O_5081_MONOMER, STY4497, STY4894, STY4432, MetaCyc_GH9O_5208_MONOMER